One subsystem of AGORA2 Escherichia coli 93 0056, a genome-scale metabolic model of Escherichia coli 93 0056, version 2.01: 1140 reactions (part 4 of 5).

683. beta-glucuronidase reaction product export Ketoprofen (2-(3-Benzoylphenyl)Propionic Acid), periplasmatic
   Ketoprofen (2-(3-Benzoylphenyl)Propionic Acid) [cytosol] → Ketoprofen (2-(3-Benzoylphenyl)Propionic Acid) [periplasm]

684. Ketoprofen (2-(3-Benzoylphenyl)Propionic Acid) diffusion extracellular to periplasm
   Ketoprofen (2-(3-Benzoylphenyl)Propionic Acid) [extracellular space] ⇌ Ketoprofen (2-(3-Benzoylphenyl)Propionic Acid) [periplasm]

685. potassium diffusion extracellular to periplasm
   potassium [extracellular space] ⇌ potassium [periplasm]

686. potassium transport via uniport reversible (facilitated diffusion), periplasmatic
   potassium [periplasm] ⇌ potassium [cytosol]

687. potassium proton antiporter irreversible, periplasmatic
   H+ [periplasm] + potassium [cytosol] → H+ [cytosol] + potassium [periplasm]

688. Lactulose diffusion extracellular to periplasm
   Lactulose [extracellular space] ⇌ Lactulose [periplasm]

689. Lactulose transport via proton symport, periplasmatic
   H+ [periplasm] + Lactulose [periplasm] ⇌ H+ [cytosol] + Lactulose [cytosol]

690. D-lactate diffusion extracellular to periplasm
   D-lactate [extracellular space] ⇌ D-lactate [periplasm]

691. D-Lactate Transport via Proton Symport, periplasmatic
   H+ [periplasm] + D-lactate [periplasm] ⇌ H+ [cytosol] + D-lactate [cytosol]

692. L-lactate diffusion extracellular to periplasm
   L-lactate [extracellular space] ⇌ L-lactate [periplasm]

693. L-Lactate Reversible Transport via Proton Symport, periplasmatic
   H+ [periplasm] + L-lactate [periplasm] ⇌ H+ [cytosol] + L-lactate [cytosol]

694. Lactose diffusion extracellular to periplasm
   Lactose [extracellular space] ⇌ Lactose [periplasm]

695. lactose transport via ABC system (import), periplasmatic
   ATP [cytosol] + H2O [cytosol] + Lactose [periplasm] → ADP [cytosol] + H+ [cytosol] + Lactose [cytosol] + phosphate [cytosol]

696. Lactose transport via proton symport, periplasmatic
   H+ [periplasm] + Lactose [periplasm] ⇌ H+ [cytosol] + Lactose [cytosol]

697. L-cysteate(1-) diffusion extracellular to periplasm
   L-cysteate(1-) [extracellular space] ⇌ L-cysteate(1-) [periplasm]

698. L-cysteate transport via ABC system, periplasmatic
   L-cysteate(1-) [periplasm] + ATP [cytosol] + H2O [cytosol] → L-cysteate(1-) [cytosol] + ADP [cytosol] + H+ [cytosol] + phosphate [cytosol]

699. L-leucine diffusion extracellular to periplasm
   L-leucine [extracellular space] ⇌ L-leucine [periplasm]

700. L-leucine transport via ABC system, periplasmatic
   ATP [cytosol] + H2O [cytosol] + L-leucine [periplasm] → ADP [cytosol] + H+ [cytosol] + L-leucine [cytosol] + phosphate [cytosol]

701. L-leucine reversible transport via proton symport, periplasmatic
   H+ [periplasm] + L-leucine [periplasm] ⇌ H+ [cytosol] + L-leucine [cytosol]

702. beta-glucuronidase reaction product export Losartan-E3174/ losartan-M6, periplasmatic
   Losartan-E3174/ losartan-M6 [cytosol] → Losartan-E3174/ losartan-M6 [periplasm]

703. Losartan-E3174/ losartan-M6 diffusion extracellular to periplasm
   Losartan-E3174/ losartan-M6 [extracellular space] ⇌ Losartan-E3174/ losartan-M6 [periplasm]

704. Losartan-N1-glucuronide diffusion extracellular to periplasm
   Losartan-N1-glucuronide [extracellular space] ⇌ Losartan-N1-glucuronide [periplasm]

705. Glucuronate transport in via proton symport Losartan-N1-glucuronide, periplasmatic
   H+ [periplasm] + Losartan-N1-glucuronide [periplasm] → H+ [cytosol] + Losartan-N1-glucuronide [cytosol]

706. Losartan-M4 (glucuronide derivative) diffusion extracellular to periplasm
   Losartan-M4 (glucuronide derivative) [extracellular space] ⇌ Losartan-M4 (glucuronide derivative) [periplasm]

707. Glucuronate transport in via proton symport Losartan-M4 (glucuronide derivative), periplasmatic
   H+ [periplasm] + Losartan-M4 (glucuronide derivative) [periplasm] → H+ [cytosol] + Losartan-M4 (glucuronide derivative) [cytosol]

708. Losartan-N2-glucuronide / Losartan-M7 diffusion extracellular to periplasm
   Losartan-N2-glucuronide / Losartan-M7 [extracellular space] ⇌ Losartan-N2-glucuronide / Losartan-M7 [periplasm]

709. Glucuronate transport in via proton symport Losartan-N2-glucuronide / Losartan-M7, periplasmatic
   H+ [periplasm] + Losartan-N2-glucuronide / Losartan-M7 [periplasm] → H+ [cytosol] + Losartan-N2-glucuronide / Losartan-M7 [cytosol]

710. beta-glucuronidase reaction product export Losartan, periplasmatic
   Losartan [cytosol] → Losartan [periplasm]

711. Losartan diffusion extracellular to periplasm
   Losartan [extracellular space] ⇌ Losartan [periplasm]

712. Glycodeoxycholic Acid diffusion extracellular to periplasm
   Glycodeoxycholic Acid [extracellular space] ⇌ Glycodeoxycholic Acid [periplasm]

713. Maltohexaose diffusion extracellular to periplasm
   Maltohexaose [extracellular space] ⇌ Maltohexaose [periplasm]

714. maltohexaose transport via ABC system, periplasmatic
   ATP [cytosol] + H2O [cytosol] + Maltohexaose [periplasm] → ADP [cytosol] + H+ [cytosol] + Maltohexaose [cytosol] + phosphate [cytosol]

715. maltotriose diffusion extracellular to periplasm
   maltotriose [extracellular space] ⇌ maltotriose [periplasm]

716. Maltotriose transport via ABC system, periplasmatic, EC 3.6.3
   ATP [cytosol] + H2O [cytosol] + maltotriose [periplasm] → ADP [cytosol] + H+ [cytosol] + maltotriose [cytosol] + phosphate [cytosol]

717. Maltose diffusion extracellular to periplasm
   Maltose [extracellular space] ⇌ Maltose [periplasm]

718. maltose transport via ABC system, periplasmatic, EC 3.6.3.19
   ATP [cytosol] + H2O [cytosol] + Maltose [periplasm] → ADP [cytosol] + H+ [cytosol] + Maltose [cytosol] + phosphate [cytosol]

719. maltose transport via PEP:Pyr PTS, periplasmatic
   Maltose [periplasm] + Phosphoenolpyruvate [cytosol] → Maltose 6-phosphate [cytosol] + Pyruvate [cytosol]

720. (S)-malate(2-) diffusion extracellular to periplasm
   L-malate [extracellular space] ⇌ L-malate [periplasm]

721. Malate transport via proton symport (2 H), periplasmatic
   2 H+ [periplasm] + L-malate [periplasm] → 2 H+ [cytosol] + L-malate [cytosol]

722. L-malate reversible transport via proton symport, periplasmatic
   H+ [periplasm] + L-malate [periplasm] ⇌ H+ [cytosol] + L-malate [cytosol]

723. D-Mannose 6-phosphate diffusion extracellular to periplasm
   D-Mannose 6-phosphate [extracellular space] ⇌ D-Mannose 6-phosphate [periplasm]

724. Mannose-6-phosphate transport via phosphate antiport, periplasmatic
   D-Mannose 6-phosphate [periplasm] + 2 phosphate [cytosol] → D-Mannose 6-phosphate [cytosol] + 2 phosphate [periplasm]

725. mannotriose (beta-1,4) diffusion extracellular to periplasm
   mannotriose (beta-1,4) [extracellular space] ⇌ mannotriose (beta-1,4) [periplasm]

726. mannotriose transport via ABC transporter, periplasmatic
   ATP [cytosol] + H2O [cytosol] + mannotriose (beta-1,4) [periplasm] → ADP [cytosol] + H+ [cytosol] + mannotriose (beta-1,4) [cytosol] + phosphate [cytosol]

727. D-Mannose diffusion extracellular to periplasm
   D-Mannose [extracellular space] ⇌ D-Mannose [periplasm]

728. mannose transport via ABC transporter, periplasmatic
   ATP [cytosol] + H2O [cytosol] + D-Mannose [periplasm] → ADP [cytosol] + H+ [cytosol] + D-Mannose [cytosol] + phosphate [cytosol]

729. D-mannose transport via PEP:Pyr PTS, periplasmatic
   D-Mannose [periplasm] + Phosphoenolpyruvate [cytosol] → D-Mannose 6-phosphate [cytosol] + Pyruvate [cytosol]

730. Midazolam-Glucuronide diffusion extracellular to periplasm
   Midazolam-Glucuronide [extracellular space] ⇌ Midazolam-Glucuronide [periplasm]

731. Glucuronate transport in via proton symport Midazolam-glucuronide, periplasmatic
   H+ [periplasm] + Midazolam-Glucuronide [periplasm] → H+ [cytosol] + Midazolam-Glucuronide [cytosol]

732. Midazolam Glucuronide diffusion extracellular to periplasm
   Midazolam Glucuronide [extracellular space] ⇌ Midazolam Glucuronide [periplasm]

733. Glucuronate transport in via proton symport Midazolam Glucuronide, periplasmatic
   H+ [periplasm] + Midazolam Glucuronide [periplasm] → H+ [cytosol] + Midazolam Glucuronide [cytosol]

734. beta-glucuronidase reaction product export Midazolam, periplasmatic
   Midazolam [cytosol] → Midazolam [periplasm]

735. Midazolam diffusion extracellular to periplasm
   Midazolam [extracellular space] ⇌ Midazolam [periplasm]

736. Melibiose diffusion extracellular to periplasm
   Melibiose [extracellular space] ⇌ Melibiose [periplasm]

737. Melibiose transport in via symport, reversible, periplasmatic
   H+ [periplasm] + Melibiose [periplasm] ⇌ H+ [cytosol] + Melibiose [cytosol]

738. methanol diffusion extracellular to periplasm
   methanol [extracellular space] ⇌ methanol [periplasm]

739. Methanol Diffusion, periplasmatic
   methanol [periplasm] ⇌ methanol [cytosol]

740. L-methionyl-L-alanine diffusion extracellular to periplasm
   L-methionyl-L-alanine [extracellular space] ⇌ L-methionyl-L-alanine [periplasm]

741. L-methionyl-L-alanine transport via ABC system, periplasmatic
   ATP [cytosol] + H2O [cytosol] + L-methionyl-L-alanine [periplasm] → ADP [cytosol] + H+ [cytosol] + L-methionyl-L-alanine [cytosol] + phosphate [cytosol]

742. L-methionine-R-sulfoxide diffusion extracellular to periplasm
   L-methionine-R-sulfoxide [extracellular space] ⇌ L-methionine-R-sulfoxide [periplasm]

743. L-methionine R-oxide transport via ABC system, periplasmatic
   ATP [cytosol] + H2O [cytosol] + L-methionine-R-sulfoxide [periplasm] → ADP [cytosol] + H+ [cytosol] + L-methionine-R-sulfoxide [cytosol] + phosphate [cytosol]

744. L-Methionine Sulfoxide diffusion extracellular to periplasm
   L-Methionine Sulfoxide [extracellular space] ⇌ L-Methionine Sulfoxide [periplasm]

745. L-methionine S-oxide transport via ABC system, periplasmatic
   ATP [cytosol] + H2O [cytosol] + L-Methionine Sulfoxide [periplasm] → ADP [cytosol] + H+ [cytosol] + L-Methionine Sulfoxide [cytosol] + phosphate [cytosol]

746. D-Methionine diffusion extracellular to periplasm
   D-Methionine [extracellular space] ⇌ D-Methionine [periplasm]

747. D-methionine transport via ABC system, periplasmatic
   ATP [cytosol] + H2O [cytosol] + D-Methionine [periplasm] → ADP [cytosol] + H+ [cytosol] + D-Methionine [cytosol] + phosphate [cytosol]

748. L-methionine diffusion extracellular to periplasm
   L-methionine [extracellular space] ⇌ L-methionine [periplasm]

749. magnesium diffusion extracellular to periplasm
   magnesium [extracellular space] ⇌ magnesium [periplasm]

750. magnesium transport via ABC system, periplasmatic
   ATP [cytosol] + H2O [cytosol] + magnesium [periplasm] → ADP [cytosol] + H+ [cytosol] + magnesium [cytosol] + phosphate [cytosol]

751. magnesium transport in/out via permease (no H+), periplasmatic
   magnesium [cytosol] ⇌ magnesium [periplasm]

752. Misonidazole Glucuronide diffusion extracellular to periplasm
   Misonidazole Glucuronide [extracellular space] ⇌ Misonidazole Glucuronide [periplasm]

753. Glucuronate transport in via proton symport Misonidazole Glucuronide, periplasmatic
   H+ [periplasm] + Misonidazole Glucuronide [periplasm] → H+ [cytosol] + Misonidazole Glucuronide [cytosol]

754. beta-glucuronidase reaction product export Misonidazole, periplasmatic
   Misonidazole [cytosol] → Misonidazole [periplasm]

755. Misonidazole diffusion extracellular to periplasm
   Misonidazole [extracellular space] ⇌ Misonidazole [periplasm]

756. Menaquinone Secretion/ Uptake (Menaquinone 8), periplasmatic
   Menaquinone 8 [cytosol] ⇌ Menaquinone 8 [periplasm]

757. Menaquinone 8 diffusion extracellular to periplasm
   Menaquinone 8 [extracellular space] ⇌ Menaquinone 8 [periplasm]

758. Mn2+ diffusion extracellular to periplasm
   Mn2+ [extracellular space] ⇌ Mn2+ [periplasm]

759. manganese transport in via proton symport, periplasmatic
   H+ [periplasm] + Mn2+ [periplasm] → H+ [cytosol] + Mn2+ [cytosol]

760. D-Mannitol diffusion extracellular to periplasm
   D-Mannitol [extracellular space] ⇌ D-Mannitol [periplasm]

761. mannitol transport via PEP:Pyr PTS, periplasmatic
   D-Mannitol [periplasm] + Phosphoenolpyruvate [cytosol] → D-Mannitol 1-phosphate [cytosol] + Pyruvate [cytosol]

762. 3-(n-Morpholino)Propanesulfonic Acid diffusion extracellular to periplasm
   3-(n-Morpholino)Propanesulfonic Acid [extracellular space] ⇌ 3-(n-Morpholino)Propanesulfonic Acid [periplasm]

763. MOPS transport via ABC system, periplasmatic
   ATP [cytosol] + H2O [cytosol] + 3-(n-Morpholino)Propanesulfonic Acid [periplasm] → ADP [cytosol] + H+ [cytosol] + 3-(n-Morpholino)Propanesulfonic Acid [cytosol] + phosphate [cytosol]

764. Menaquinone 7 secretion, periplasmatic
   Menaquinone 7 [cytosol] → Menaquinone 7 [periplasm]

765. Menaquinone 7 diffusion extracellular to periplasm
   Menaquinone 7 [extracellular space] ⇌ Menaquinone 7 [periplasm]

766. Morphine 3-Glucuronide diffusion extracellular to periplasm
   Morphine 3-Glucuronide [extracellular space] ⇌ Morphine 3-Glucuronide [periplasm]

767. Glucuronate transport in via proton symport Morphine 3-Glucuronide, periplasmatic
   H+ [periplasm] + Morphine 3-Glucuronide [periplasm] → H+ [cytosol] + Morphine 3-Glucuronide [cytosol]

768. Morphine 6-Glucuronide diffusion extracellular to periplasm
   Morphine 6-Glucuronide [extracellular space] ⇌ Morphine 6-Glucuronide [periplasm]

769. Glucuronate transport in via proton symport Morphine 6-Glucuronide, periplasmatic
   H+ [periplasm] + Morphine 6-Glucuronide [periplasm] → H+ [cytosol] + Morphine 6-Glucuronide [cytosol]

770. beta-glucuronidase reaction product export Morphine, periplasmatic
   Morphine [cytosol] → Morphine [periplasm]

771. Morphine diffusion extracellular to periplasm
   Morphine [extracellular space] ⇌ Morphine [periplasm]

772. methanesulfonate diffusion extracellular to periplasm
   methanesulfonate [extracellular space] ⇌ methanesulfonate [periplasm]

773. methanesulfonate transport via ABC system (periplasm), periplasmatic
   ATP [cytosol] + H2O [cytosol] + methanesulfonate [periplasm] → ADP [cytosol] + H+ [cytosol] + methanesulfonate [cytosol] + phosphate [cytosol]

774. Transport of Thf, Extracellular , periplasmatic
   5-Methyltetrahydrofolate [cytosol] → 5-Methyltetrahydrofolate [periplasm]

775. Metronidazole Beta-D-Glucuronide diffusion extracellular to periplasm
   Metronidazole Beta-D-Glucuronide [extracellular space] ⇌ Metronidazole Beta-D-Glucuronide [periplasm]

776. Glucuronate transport in via proton symport Metronidazole Beta-D-Glucuronide, periplasmatic
   H+ [periplasm] + Metronidazole Beta-D-Glucuronide [periplasm] → H+ [cytosol] + Metronidazole Beta-D-Glucuronide [cytosol]

777. beta-glucuronidase reaction product export Metronidazole, periplasmatic
   Metronidazole [cytosol] → Metronidazole [periplasm]

778. Metronidazole diffusion extracellular to periplasm
   Metronidazole [extracellular space] ⇌ Metronidazole [periplasm]

779. Sodium diffusion extracellular to periplasm
   Sodium [extracellular space] ⇌ Sodium [periplasm]

780. Nicotinic acid transport by proton symport reversible, periplasmatic
   H+ [cytosol] + Nicotinate [cytosol] ⇌ H+ [periplasm] + Nicotinate [periplasm]

781. Nicotinate diffusion extracellular to periplasm
   Nicotinate [extracellular space] ⇌ Nicotinate [periplasm]

782. Sodium Proton Antiporter (H:Na Is 1:1), periplasmatic
   H+ [periplasm] + Sodium [cytosol] ⇌ H+ [cytosol] + Sodium [periplasm]

783. Nicotinamide transport by proton symport reversible, periplasmatic
   H+ [cytosol] + Nicotinamide [cytosol] ⇌ H+ [periplasm] + Nicotinamide [periplasm]

784. Nicotinamide diffusion extracellular to periplasm
   Nicotinamide [extracellular space] ⇌ Nicotinamide [periplasm]

785. Nitrosochloramphenicol diffusion extracellular to periplasm
   Nitrosochloramphenicol [extracellular space] ⇌ Nitrosochloramphenicol [periplasm]

786. Transport of Ammonium ion, periplasmatic
   Ammonium [periplasm] ⇌ Ammonium [cytosol]

787. Ammonium diffusion extracellular to periplasm
   Ammonium [extracellular space] ⇌ Ammonium [periplasm]

788. NMN diffusion extracellular to periplasm
   NMN [extracellular space] ⇌ NMN [periplasm]

789. NMN permease, periplasmatic
   NMN [periplasm] → NMN [cytosol]

790. Nitrite diffusion extracellular to periplasm
   Nitrite [extracellular space] ⇌ Nitrite [periplasm]

791. nitrite transport in via proton symport, irreversible, periplasmatic
   H+ [periplasm] + Nitrite [periplasm] → H+ [cytosol] + Nitrite [cytosol]

792. nitrate transport in via nitrite antiport, periplasmatic
   Nitrite [cytosol] + Nitrate [periplasm] → Nitrite [periplasm] + Nitrate [cytosol]

793. Nitrate diffusion extracellular to periplasm
   Nitrate [extracellular space] ⇌ Nitrate [periplasm]

794. nitrate transport via ABC system, periplasmatic, EC 3.6.3.26
   ATP [cytosol] + H2O [cytosol] + Nitrate [periplasm] → ADP [cytosol] + H+ [cytosol] + Nitrate [cytosol] + phosphate [cytosol]

795. nitrate transport in via proton symport, periplasmatic
   H+ [periplasm] + Nitrate [periplasm] → H+ [cytosol] + Nitrate [cytosol]

796. Nisoldipine (M5) Glucuronide diffusion extracellular to periplasm
   Nisoldipine (M5) Glucuronide [extracellular space] ⇌ Nisoldipine (M5) Glucuronide [periplasm]

797. Glucuronate transport in via proton symport Nisoldipine (M5) Glucuronide, periplasmatic
   H+ [periplasm] + Nisoldipine (M5) Glucuronide [periplasm] → H+ [cytosol] + Nisoldipine (M5) Glucuronide [cytosol]

798. beta-glucuronidase reaction product export Nisoldipine (M5), periplasmatic
   Nisoldipine (M5) [cytosol] → Nisoldipine (M5) [periplasm]

799. Nisoldipine (M5) diffusion extracellular to periplasm
   Nisoldipine (M5) [extracellular space] ⇌ Nisoldipine (M5) [periplasm]

800. Norverapamil Glucuronide diffusion extracellular to periplasm
   Norverapamil Glucuronide [extracellular space] ⇌ Norverapamil Glucuronide [periplasm]

801. Glucuronate transport in via proton symport Norverapamil Glucuronide, periplasmatic
   H+ [periplasm] + Norverapamil Glucuronide [periplasm] → H+ [cytosol] + Norverapamil Glucuronide [cytosol]

802. Norverapamil diffusion extracellular to periplasm
   Norverapamil [extracellular space] ⇌ Norverapamil [periplasm]

803. Nitrazepam, Benzalin, Neozepam diffusion extracellular to periplasm
   Nitrazepam, Benzalin, Neozepam [extracellular space] ⇌ Nitrazepam, Benzalin, Neozepam [periplasm]

804. N-Hydroxylated Phenacetin Glucuronide diffusion extracellular to periplasm
   N-Hydroxylated Phenacetin Glucuronide [extracellular space] ⇌ N-Hydroxylated Phenacetin Glucuronide [periplasm]

805. Glucuronate transport in via proton symport N-Hydroxylated Phenacetin Glucuronide, periplasmatic
   N-Hydroxylated Phenacetin Glucuronide [periplasm] + H+ [periplasm] → N-Hydroxylated Phenacetin Glucuronide [cytosol] + H+ [cytosol]

806. beta-glucuronidase reaction product export N-Hydroxylated Phenacetin, periplasmatic
   N-Hydroxylated Phenacetin [cytosol] → N-Hydroxylated Phenacetin [periplasm]

807. N-Hydroxylated Phenacetin diffusion extracellular to periplasm
   N-Hydroxylated Phenacetin [extracellular space] ⇌ N-Hydroxylated Phenacetin [periplasm]

808. O2 transport in via diffusion, periplasmatic
   O2 [periplasm] → O2 [cytosol]

809. O2 diffusion extracellular to periplasm
   O2 [extracellular space] ⇌ O2 [periplasm]

810. octadecanoate (n-C18:0) diffusion extracellular to periplasm
   octadecanoate (n-C18:0) [extracellular space] ⇌ octadecanoate (n-C18:0) [periplasm]

811. Octadecanoate transport via proton symport, periplasmatic
   H+ [periplasm] + octadecanoate (n-C18:0) [periplasm] → H+ [cytosol] + octadecanoate (n-C18:0) [cytosol]

812. O-Desmethylepigalantamine Glucuronide diffusion extracellular to periplasm
   O-Desmethylepigalantamine Glucuronide [extracellular space] ⇌ O-Desmethylepigalantamine Glucuronide [periplasm]

813. Glucuronate transport in via proton symport O-Desmethylepigalantamine Glucuronide, periplasmatic
   H+ [periplasm] + O-Desmethylepigalantamine Glucuronide [periplasm] → H+ [cytosol] + O-Desmethylepigalantamine Glucuronide [cytosol]

814. beta-glucuronidase reaction product export O-Desmethylepigalantamine, periplasmatic
   O-Desmethylepigalantamine [cytosol] → O-Desmethylepigalantamine [periplasm]

815. O-Desmethylepigalantamine diffusion extracellular to periplasm
   O-Desmethylepigalantamine [extracellular space] ⇌ O-Desmethylepigalantamine [periplasm]

816. O-Desmethylgalantamine Glucuronide diffusion extracellular to periplasm
   O-Desmethylgalantamine Glucuronide [extracellular space] ⇌ O-Desmethylgalantamine Glucuronide [periplasm]

817. Glucuronate transport in via proton symport O-Desmethylgalantamine Glucuronide, periplasmatic
   H+ [periplasm] + O-Desmethylgalantamine Glucuronide [periplasm] → H+ [cytosol] + O-Desmethylgalantamine Glucuronide [cytosol]

818. beta-glucuronidase reaction product export O-Desmethylgalantamine, periplasmatic
   O-Desmethylgalantamine [cytosol] → O-Desmethylgalantamine [periplasm]

819. O-Desmethylgalantamine diffusion extracellular to periplasm
   O-Desmethylgalantamine [extracellular space] ⇌ O-Desmethylgalantamine [periplasm]

820. Etravarine Monohydroxylated Glucuronide (M7) diffusion extracellular to periplasm
   Etravarine Monohydroxylated Glucuronide (M7) [extracellular space] ⇌ Etravarine Monohydroxylated Glucuronide (M7) [periplasm]

821. Glucuronate transport in via proton symport Etravarine Monohydroxylated Glucuronide (M7), periplasmatic
   H+ [periplasm] + Etravarine Monohydroxylated Glucuronide (M7) [periplasm] → H+ [cytosol] + Etravarine Monohydroxylated Glucuronide (M7) [cytosol]

822. beta-glucuronidase reaction product export Etravarine Monohydroxylated (M1  M2  M3), periplasmatic
   Etravarine Monohydroxylated (M1, M2, M3) [cytosol] → Etravarine Monohydroxylated (M1, M2, M3) [periplasm]

823. Etravarine Monohydroxylated (M1, M2, M3) diffusion extracellular to periplasm
   Etravarine Monohydroxylated (M1, M2, M3) [extracellular space] ⇌ Etravarine Monohydroxylated (M1, M2, M3) [periplasm]

824. Phenobarbital O-Glucuronide diffusion extracellular to periplasm
   Phenobarbital O-Glucuronide [extracellular space] ⇌ Phenobarbital O-Glucuronide [periplasm]

825. Glucuronate transport in via proton symport Phenobarbital O-Glucuronide, periplasmatic
   H+ [periplasm] + Phenobarbital O-Glucuronide [periplasm] → H+ [cytosol] + Phenobarbital O-Glucuronide [cytosol]

826. beta-glucuronidase reaction product export P-Hydroxyphenobarbital, periplasmatic
   P-Hydroxyphenobarbital [cytosol] → P-Hydroxyphenobarbital [periplasm]

827. P-Hydroxyphenobarbital diffusion extracellular to periplasm
   P-Hydroxyphenobarbital [extracellular space] ⇌ P-Hydroxyphenobarbital [periplasm]

828. Oxalate secretion by diffusion, periplasmatic
   oxalate(2-) [cytosol] → oxalate(2-) [periplasm]

829. oxalate(2-) diffusion extracellular to periplasm
   oxalate(2-) [extracellular space] ⇌ oxalate(2-) [periplasm]

830. phenylacetate diffusion extracellular to periplasm
   phenylacetate [extracellular space] ⇌ phenylacetate [periplasm]

831. phenylacetate transport in via proton symporter, periplasmatic
   H+ [periplasm] + phenylacetate [periplasm] ⇌ H+ [cytosol] + phenylacetate [cytosol]

832. Lead diffusion extracellular to periplasm
   Lead [extracellular space] ⇌ Lead [periplasm]

833. Lead (Pb+2) ABC transporter, periplasmatic
   ATP [cytosol] + H2O [cytosol] + Lead [cytosol] → ADP [cytosol] + H+ [cytosol] + Lead [periplasm] + phosphate [cytosol]

834. p-Cresol diffusion extracellular to periplasm
   p-Cresol [extracellular space] ⇌ p-Cresol [periplasm]

835. p-cresol transport via proton symport, periplasmatic
   H+ [periplasm] + p-Cresol [periplasm] ⇌ H+ [cytosol] + p-Cresol [cytosol]

836. Protoheme diffusion extracellular to periplasm
   Protoheme [extracellular space] ⇌ Protoheme [periplasm]

837. Heme transport via ABC system, periplasmatic
   ATP [cytosol] + H2O [cytosol] + Protoheme [periplasm] → ADP [cytosol] + H+ [cytosol] + Protoheme [cytosol] + phosphate [cytosol]

838. L-phenylalanine diffusion extracellular to periplasm
   L-phenylalanine [extracellular space] ⇌ L-phenylalanine [periplasm]

839. L-phenylalanine transport via proton symport, periplasmatic
   H+ [periplasm] + L-phenylalanine [periplasm] → H+ [cytosol] + L-phenylalanine [cytosol]

840. Transport of L-Phenylalanine  via Diffusion, periplasmatic
   L-phenylalanine [periplasm] ⇌ L-phenylalanine [cytosol]

841. 3-(3-Hydroxyphenyl)Propionate Glucuronide diffusion extracellular to periplasm
   3-(3-Hydroxyphenyl)Propionate Glucuronide [extracellular space] ⇌ 3-(3-Hydroxyphenyl)Propionate Glucuronide [periplasm]

842. Glucuronate transport in via proton symport 3-(3-Hydroxyphenyl)Propionate Glucuronide, periplasmatic
   H+ [periplasm] + 3-(3-Hydroxyphenyl)Propionate Glucuronide [periplasm] → H+ [cytosol] + 3-(3-Hydroxyphenyl)Propionate Glucuronide [cytosol]

843. beta-glucuronidase reaction product export 3-(3-hydroxyphenyl)propionate, periplasmatic
   p-hydroxyphenylpropionic acid [cytosol] → p-hydroxyphenylpropionic acid [periplasm]

844. p-hydroxyphenylpropionic acid diffusion extracellular to periplasm
   p-hydroxyphenylpropionic acid [extracellular space] ⇌ p-hydroxyphenylpropionic acid [periplasm]

845. Phenacetin Glucuronide diffusion extracellular to periplasm
   Phenacetin Glucuronide [extracellular space] ⇌ Phenacetin Glucuronide [periplasm]

846. Glucuronate transport in via proton symport Phenacetin Glucuronide, periplasmatic
   H+ [periplasm] + Phenacetin Glucuronide [periplasm] → H+ [cytosol] + Phenacetin Glucuronide [cytosol]

847. Pimelate diffusion extracellular to periplasm
   Pimelate [extracellular space] ⇌ Pimelate [periplasm]

848. pimelate transport via diffusion, reversible, periplasmatic
   Pimelate [periplasm] ⇌ Pimelate [cytosol]

849. phosphate transport via ABC system, periplasmatic
   ATP [cytosol] + H2O [cytosol] + phosphate [periplasm] → ADP [cytosol] + H+ [cytosol] + 2 phosphate [cytosol]

850. PIt6b irreversible, periplasmatic
   H+ [periplasm] + phosphate [periplasm] → H+ [cytosol] + phosphate [cytosol]

851. PIt7ir, periplasmatic
   3 Sodium [periplasm] + phosphate [periplasm] → 3 Sodium [cytosol] + phosphate [cytosol]

852. hydrogenphosphate diffusion extracellular to periplasm
   phosphate [extracellular space] ⇌ phosphate [periplasm]

853. (R)-Pantothenate diffusion extracellular to periplasm
   (R)-Pantothenate [extracellular space] ⇌ (R)-Pantothenate [periplasm]

854. Pantothenate sodium symporter, periplasmatic
   Sodium [periplasm] + (R)-Pantothenate [periplasm] → Sodium [cytosol] + (R)-Pantothenate [cytosol]

855. Propionate transport via proton symport reversible, periplasmatic
   H+ [cytosol] + Propionate [cytosol] ⇌ H+ [periplasm] + Propionate [periplasm]

856. propionate diffusion extracellular to periplasm
   Propionate [extracellular space] ⇌ Propionate [periplasm]

857. Diphosphate exporter, periplasmatic
   Diphosphate [cytosol] → Diphosphate [periplasm]

858. Diphosphate diffusion extracellular to periplasm
   Diphosphate [extracellular space] ⇌ Diphosphate [periplasm]

859. Phenylpropanoate diffusion extracellular to periplasm
   Phenylpropanoate [extracellular space] ⇌ Phenylpropanoate [periplasm]

860. 3-phenylpropionate transport via proton symport, reversible, periplasmatic
   H+ [periplasm] + Phenylpropanoate [periplasm] ⇌ H+ [cytosol] + Phenylpropanoate [cytosol]

861. Probenecid Acyl Beta-D-Glucuronide diffusion extracellular to periplasm
   Probenecid Acyl Beta-D-Glucuronide [extracellular space] ⇌ Probenecid Acyl Beta-D-Glucuronide [periplasm]

862. Glucuronate transport in via proton symport Probenecid Acyl Beta-D-Glucuronide, periplasmatic
   H+ [periplasm] + Probenecid Acyl Beta-D-Glucuronide [periplasm] → H+ [cytosol] + Probenecid Acyl Beta-D-Glucuronide [cytosol]

863. beta-glucuronidase reaction product export Probenecid, periplasmatic
   Probenecid [cytosol] → Probenecid [periplasm]

864. Probenecid diffusion extracellular to periplasm
   Probenecid [extracellular space] ⇌ Probenecid [periplasm]

865. Prontosil Glucuronide diffusion extracellular to periplasm
   Prontosil Glucuronide [extracellular space] ⇌ Prontosil Glucuronide [periplasm]

866. Glucuronate transport in via proton symport Prontosil Glucuronide, periplasmatic
   H+ [periplasm] + Prontosil Glucuronide [periplasm] → H+ [cytosol] + Prontosil Glucuronide [cytosol]

867. beta-glucuronidase reaction product export Prontosil, periplasmatic
   Prontosil [cytosol] → Prontosil [periplasm]

868. Prontosil diffusion extracellular to periplasm
   Prontosil [extracellular space] ⇌ Prontosil [periplasm]

869. Propranolol Glucuronide diffusion extracellular to periplasm
   Propranolol Glucuronide [extracellular space] ⇌ Propranolol Glucuronide [periplasm]

870. Glucuronate transport in via proton symport Propranolol Glucuronide, periplasmatic
   H+ [periplasm] + Propranolol Glucuronide [periplasm] → H+ [cytosol] + Propranolol Glucuronide [cytosol]

871. beta-glucuronidase reaction product export Propranolol, periplasmatic
   Propranolol [cytosol] → Propranolol [periplasm]

872. Propranolol diffusion extracellular to periplasm
   Propranolol [extracellular space] ⇌ Propranolol [periplasm]

873. L-proline diffusion extracellular to periplasm
   L-proline [extracellular space] ⇌ L-proline [periplasm]

874. Transport of Proline via Pat4, periplasmatic
   L-proline [periplasm] ⇌ L-proline [cytosol]

875. L-proline transport via ABC system, periplasmatic
   ATP [cytosol] + H2O [cytosol] + L-proline [periplasm] → ADP [cytosol] + H+ [cytosol] + phosphate [cytosol] + L-proline [cytosol]

876. L proline transport in via proton symport, periplasmatic
   H+ [periplasm] + L-proline [periplasm] → H+ [cytosol] + L-proline [cytosol]

877. Na+/Proline-L Symporter, periplasmatic
   Sodium [periplasm] + L-proline [periplasm] → Sodium [cytosol] + L-proline [cytosol]

878. Paroxetine Mii Glucuronide diffusion extracellular to periplasm
   Paroxetine Mii Glucuronide [extracellular space] ⇌ Paroxetine Mii Glucuronide [periplasm]

879. Glucuronate transport in via proton symport Paroxetine Mii Glucuronide, periplasmatic
   H+ [periplasm] + Paroxetine Mii Glucuronide [periplasm] → H+ [cytosol] + Paroxetine Mii Glucuronide [cytosol]

880. beta-glucuronidase reaction product export Paroxetine Mii, periplasmatic
   Paroxetine Mii [cytosol] → Paroxetine Mii [periplasm]

881. Paroxetine Mii diffusion extracellular to periplasm
   Paroxetine Mii [extracellular space] ⇌ Paroxetine Mii [periplasm]

882. Paroxetine Mi Glucuronide diffusion extracellular to periplasm
   Paroxetine Mi Glucuronide [extracellular space] ⇌ Paroxetine Mi Glucuronide [periplasm]

883. Glucuronate transport in via proton symport Paroxetine Mi Glucuronide, periplasmatic
   H+ [periplasm] + Paroxetine Mi Glucuronide [periplasm] → H+ [cytosol] + Paroxetine Mi Glucuronide [cytosol]

884. beta-glucuronidase reaction product export Paroxetine Mi, periplasmatic
   Paroxetine Mi [cytosol] → Paroxetine Mi [periplasm]

885. Paroxetine Mi diffusion extracellular to periplasm
   Paroxetine Mi [extracellular space] ⇌ Paroxetine Mi [periplasm]

886. pitavastatin-glucuronide diffusion extracellular to periplasm
   pitavastatin-glucuronide [extracellular space] ⇌ pitavastatin-glucuronide [periplasm]

887. Glucuronate transport in via proton symport pitavastatin-glucuronide, periplasmatic
   H+ [periplasm] + pitavastatin-glucuronide [periplasm] → H+ [cytosol] + pitavastatin-glucuronide [cytosol]

888. beta-glucuronidase reaction product export pitavastatin, periplasmatic
   pitavastatin [cytosol] → pitavastatin [periplasm]

889. pitavastatin diffusion extracellular to periplasm
   pitavastatin [extracellular space] ⇌ pitavastatin [periplasm]

890. pravastatin glucuronide diffusion extracellular to periplasm
   pravastatin glucuronide [extracellular space] ⇌ pravastatin glucuronide [periplasm]

891. Glucuronate transport in via proton symport pravastatin glucuronide, periplasmatic
   H+ [periplasm] + pravastatin glucuronide [periplasm] → H+ [cytosol] + pravastatin glucuronide [cytosol]

892. beta-glucuronidase reaction product export pravastatin, periplasmatic
   pravastatin [cytosol] → pravastatin [periplasm]

893. pravastatin diffusion extracellular to periplasm
   pravastatin [extracellular space] ⇌ pravastatin [periplasm]

894. Pyridoxamine diffusion extracellular to periplasm
   Pyridoxamine [extracellular space] ⇌ Pyridoxamine [periplasm]

895. Pyridoxamine transport via ECF transporter, periplasmatic
   ATP [cytosol] + H2O [cytosol] + Pyridoxamine [periplasm] → ADP [cytosol] + H+ [cytosol] + phosphate [cytosol] + Pyridoxamine [cytosol]

896. Pyridoxine diffusion extracellular to periplasm
   Pyridoxine [extracellular space] ⇌ Pyridoxine [periplasm]

897. Pyridoxine transport via ECF transporter, periplasmatic
   ATP [cytosol] + H2O [cytosol] + Pyridoxine [periplasm] → ADP [cytosol] + H+ [cytosol] + phosphate [cytosol] + Pyridoxine [cytosol]

898. Pyridoxal diffusion extracellular to periplasm
   Pyridoxal [extracellular space] ⇌ Pyridoxal [periplasm]

899. Pyridoxal transport via ECF transporter, periplasmatic
   ATP [cytosol] + H2O [cytosol] + Pyridoxal [periplasm] → ADP [cytosol] + H+ [cytosol] + phosphate [cytosol] + Pyridoxal [cytosol]

900. Lactam N-Glucuronide Of R406 diffusion extracellular to periplasm
   Lactam N-Glucuronide Of R406 [extracellular space] ⇌ Lactam N-Glucuronide Of R406 [periplasm]

901. Glucuronate transport in via proton symport Lactam N-Glucuronide Of R406, periplasmatic
   H+ [periplasm] + Lactam N-Glucuronide Of R406 [periplasm] → H+ [cytosol] + Lactam N-Glucuronide Of R406 [cytosol]

902. beta-glucuronidase reaction product export R406, periplasmatic
   R406 [cytosol] → R406 [periplasm]

903. R406 diffusion extracellular to periplasm
   R406 [extracellular space] ⇌ R406 [periplasm]

904. Glucuronide R529 diffusion extracellular to periplasm
   Glucuronide R529 [extracellular space] ⇌ Glucuronide R529 [periplasm]

905. Glucuronate transport in via proton symport Glucuronide R529, periplasmatic
   H+ [periplasm] + Glucuronide R529 [periplasm] → H+ [cytosol] + Glucuronide R529 [cytosol]

906. beta-glucuronidase reaction product export R529, periplasmatic
   R529 [cytosol] → R529 [periplasm]

907. R529 diffusion extracellular to periplasm
   R529 [extracellular space] ⇌ R529 [periplasm]

908. R788 (Fostamatinib) diffusion extracellular to periplasm
   R788 (Fostamatinib) [extracellular space] ⇌ R788 (Fostamatinib) [periplasm]

909. regorafenib-N-?î?Ö-glucuronide diffusion extracellular to periplasm
   regorafenib-N-ß-glucuronide [extracellular space] ⇌ regorafenib-N-ß-glucuronide [periplasm]

910. Glucuronate transport in via proton symport regorafenib-glucuronide, periplasmatic
   H+ [periplasm] + regorafenib-N-ß-glucuronide [periplasm] → H+ [cytosol] + regorafenib-N-ß-glucuronide [cytosol]

911. beta-glucuronidase reaction product export regorafenib, periplasmatic
   Regorafenib [cytosol] → Regorafenib [periplasm]

912. Regorafenib diffusion extracellular to periplasm
   Regorafenib [extracellular space] ⇌ Regorafenib [periplasm]

913. Repaglinide Acyl-Beta-D-Glucuronide diffusion extracellular to periplasm
   Repaglinide Acyl-Beta-D-Glucuronide [extracellular space] ⇌ Repaglinide Acyl-Beta-D-Glucuronide [periplasm]

914. Glucuronate transport in via proton symport Repaglinide Acyl-Beta-D-Glucuronide, periplasmatic
   H+ [periplasm] + Repaglinide Acyl-Beta-D-Glucuronide [periplasm] → H+ [cytosol] + Repaglinide Acyl-Beta-D-Glucuronide [cytosol]

915. beta-glucuronidase reaction product export Repaglinide, periplasmatic
   Repaglinide [cytosol] → Repaglinide [periplasm]

916. Repaglinide diffusion extracellular to periplasm
   Repaglinide [extracellular space] ⇌ Repaglinide [periplasm]

917. Riboflavin diffusion extracellular to periplasm
   Riboflavin [extracellular space] ⇌ Riboflavin [periplasm]

918. riboflavin transport in via proton symport reversible, periplasmatic
   H+ [periplasm] + Riboflavin [periplasm] ⇌ H+ [cytosol] + Riboflavin [cytosol]

919. D-ribose diffusion extracellular to periplasm
   D-ribose [extracellular space] ⇌ D-ribose [periplasm]

920. D-ribose transport via ABC system, periplasmatic, EC 3.6.3.17
   ATP [cytosol] + H2O [cytosol] + D-ribose [periplasm] → ADP [cytosol] + H+ [cytosol] + phosphate [cytosol] + D-ribose [cytosol]

921. D-ribose transport out via ABC system, periplasmatic
   ATP [cytosol] + H2O [cytosol] + D-ribose [cytosol] → ADP [cytosol] + H+ [cytosol] + phosphate [cytosol] + D-ribose [periplasm]

922. SKF 104557 Carbamyl Glucuronide diffusion extracellular to periplasm
   SKF 104557 Carbamyl Glucuronide [extracellular space] ⇌ SKF 104557 Carbamyl Glucuronide [periplasm]

923. Glucuronate transport in via proton symport SKF 104557 Carbamyl Glucuronide, periplasmatic
   H+ [periplasm] + SKF 104557 Carbamyl Glucuronide [periplasm] → H+ [cytosol] + SKF 104557 Carbamyl Glucuronide [cytosol]

924. beta-glucuronidase reaction product export SKF 104557  (N-Despropyl Ropinirole), periplasmatic
   SKF 104557 (N-Despropyl Ropinirole) [cytosol] → SKF 104557 (N-Despropyl Ropinirole) [periplasm]

Subsystem: Transport, periplasmatic